iCN718 strain model 400667.7: Folate biosynthesis
Organism: Acinetobacter baumannii strain 400667.7
14 reactions and 12 genes.

1. GTP cyclohydrolase I (GTPCI), EC 3.5.4.16
   GTP C10H12N5O14P3 + H2O → 2-Amino-4-hydroxy-6-(erythro-1,2,3-trihydroxypropyl)dihydropteridine triphosphate + Formate + H+  (cytosol)
   Genes: ABAYE1113

2. 6-pyruvoyltetrahydropterin synthase (PTHPS), EC 4.2.3.12
   2-Amino-4-hydroxy-6-(erythro-1,2,3-trihydroxypropyl)dihydropteridine triphosphate → 6-Pyruvoyl-5,6,7,8-tetrahydropterin + Inorganic triphosphate  (cytosol)
   Genes: ABAYE2067

3. Alkaline phosphatase  Dihydroneopterin (AKP1), EC 3.1.3.1
   2-Amino-4-hydroxy-6-(erythro-1,2,3-trihydroxypropyl)dihydropteridine triphosphate + 3 H2O ⇌ Dihydroneopterin + 2 H+ + 3 Phosphate  (cytosol)
   Genes: ABAYE0811

4. Dihydroneopterin aldolase (DHNPA_1)
   Dihydroneopterin ⇌ 2 Amino 4 hydroxy 6 hydroxymethyl 7 8 dihydropteridine C7H9N5O2 + Glycolaldehyde  (cytosol)
   Genes: ABAYE1417

5. 2-amino-4-hydroxy-6-hydroxymethyldihydropteridine diphosphokinase (HPPK)
   2 Amino 4 hydroxy 6 hydroxymethyl 7 8 dihydropteridine C7H9N5O2 + ATP C10H12N5O13P3 → 2 Amino 4 hydroxy 6 hydroxymethyl 7 8 dihydropteridine diphosphate C7H8N5O8P2 + AMP C10H12N5O7P + H+  (cytosol)
   Genes: ABAYE3176

6. DHPSSS
   2 Amino 4 hydroxy 6 hydroxymethyl 7 8 dihydropteridine diphosphate C7H8N5O8P2 + 4-Aminobenzoate → Dihydropteroate  (cytosol)
   Genes: ABAYE0807

7. Dihydrofolate synthase (DHFS), EC 6.3.2.12, 6.3.2.17
   ATP C10H12N5O13P3 + Dihydropteroate + L-Glutamate → ADP C10H12N5O10P2 + 7,8-Dihydrofolate + H+ + Phosphate  (cytosol)
   Genes: ABAYE0615

8. Dihydropteroate synthase (DHPS)
   2 Amino 4 hydroxy 6 hydroxymethyl 7 8 dihydropteridine C7H9N5O2 + 4-Aminobenzoate → Dihydropteroate + H2O  (cytosol)
   Genes: ABAYE0807

9. Dihydroneopterin monophosphate dephosphorylase (DNMPPA), EC 3.6.1, 3.6.1.-
   Dihydroneopterin monophosphate + H2O → Dihydroneopterin + Phosphate  (cytosol)
   Genes: ABAYE3429

10. 4-amino-4-deoxychorismate synthase (ADCS), EC 2.6.1.85
   Chorismate + L-Glutamine → 4-amino-4-deoxychorismate + L-Glutamate  (cytosol)
   Genes: ABAYE0931

11. 4-aminobenzoate synthase (ADCL), EC 4.1.3.38
   4-amino-4-deoxychorismate → 4-Aminobenzoate + H+ + Pyruvate  (cytosol)
   Genes: ABAYE3129

12. Dihydrofolate:NAD+ oxidoreductase (DHFOR), EC 1.5.1.3
   Folate + H+ + Nicotinamide adenine dinucleotide - reduced → 7,8-Dihydrofolate + Nicotinamide adenine dinucleotide  (cytosol)
   Genes: ABAYE3315 or ABAYE3644

13. 5,6,7,8-Tetrahydrofolate:NAD+ oxidoreductase (THFOR1), EC 1.5.1.3
   Folate + 2 H+ + 2 Nicotinamide adenine dinucleotide - reduced → 2 Nicotinamide adenine dinucleotide + 5,6,7,8-Tetrahydrofolate  (cytosol)
   Genes: ABAYE3315 or ABAYE3644

14. 5,6,7,8-Tetrahydrofolate:NADP+ oxidoreductase (THFOR2), EC 1.5.1.3
   Folate + 2 H+ + 2 Nicotinamide adenine dinucleotide phosphate - reduced → 2 Nicotinamide adenine dinucleotide phosphate + 5,6,7,8-Tetrahydrofolate  (cytosol)
   Genes: ABAYE3315 or ABAYE3644

Genes: ABAYE1113, ABAYE3429, ABAYE1417, ABAYE3176, ABAYE3129, ABAYE0931, ABAYE0807, ABAYE0615, ABAYE3315, ABAYE3644, ABAYE2067, ABAYE0811